A KEGG organism pathway
Organism: Synechococcus sp. PCC 6312 (Prokaryotes > Bacteria > Cyanobacteriota > Synechococcus)
Projected from a reference pathway through KEGG orthologs, so not all of it need apply to this organism.

[Reaction sequence 1]
1. CO2 + D-Ribulose 1,5-bisphosphate <=> 3-Phospho-D-glycerate. D-Ribulose 1,5-bisphosphate + CO2 + H2O <=> 2 3-Phospho-D-glycerate (R00024, EC 4.1.1.39). Catalysed by ribulose-bisphosphate carboxylase large chain: Syn6312_2007; ribulose-bisphosphate carboxylase small chain: Syn6312_2009.
2. 3-Phospho-D-glycerate <=> 3-Phospho-D-glyceroyl phosphate. ATP + 3-Phospho-D-glycerate <=> ADP + 3-Phospho-D-glyceroyl phosphate (R01512, EC 2.7.2.3). Catalysed by phosphoglycerate kinase: Syn6312_2160.
3. 3-Phospho-D-glyceroyl phosphate <=> D-Glyceraldehyde 3-phosphate. D-Glyceraldehyde 3-phosphate + Orthophosphate + NAD+ <=> 3-Phospho-D-glyceroyl phosphate + NADH + H+ (R01061, EC 1.2.1.12, 1.2.1.59). Catalysed by glyceraldehyde 3-phosphate dehydrogenase (phosphorylating): Syn6312_2116; glyceraldehyde-3-phosphate dehydrogenase (NAD(P)+) (phosphorylating): Syn6312_3152. Alternatively: D-Glyceraldehyde 3-phosphate + Orthophosphate + NADP+ <=> 3-Phospho-D-glyceroyl phosphate + NADPH + H+ (R01063, EC 1.2.1.59). Catalysed by glyceraldehyde-3-phosphate dehydrogenase (NAD(P)+) (phosphorylating): Syn6312_3152.
4. D-Glyceraldehyde 3-phosphate <=> Glycerone phosphate (R01015, EC 5.3.1.1). Catalysed by triosephosphate isomerase (TIM): Syn6312_2433.
5. D-Glyceraldehyde 3-phosphate + Glycerone phosphate <=> D-Fructose 1,6-bisphosphate. D-Fructose 1,6-bisphosphate <=> Glycerone phosphate + D-Glyceraldehyde 3-phosphate (R01068, EC 4.1.2.13). Catalysed by fructose-bisphosphate aldolase, class II: Syn6312_0605.
6. D-Fructose 1,6-bisphosphate <=> D-Fructose 6-phosphate. D-Fructose 1,6-bisphosphate + H2O <=> D-Fructose 6-phosphate + Orthophosphate (R00762, EC 3.1.3.11). Catalysed by fructose-1,6-bisphosphatase I: Syn6312_2939; fructose-1,6-bisphosphatase II / sedoheptulose-1,7-bisphosphatase: Syn6312_0968.
7. D-Fructose 6-phosphate + D-Glyceraldehyde 3-phosphate <=> D-Erythrose 4-phosphate + D-Xylulose 5-phosphate (R01067, EC 2.2.1.1). Catalysed by transketolase: Syn6312_3007.
8. D-Erythrose 4-phosphate + Glycerone phosphate <=> Sedoheptulose 1,7-bisphosphate. Sedoheptulose 1,7-bisphosphate <=> Glycerone phosphate + D-Erythrose 4-phosphate (R01829, EC 4.1.2.13). Catalysed by fructose-bisphosphate aldolase, class II: Syn6312_0605.
9. From the product of step 7: D-Erythrose 4-phosphate + D-Fructose 6-phosphate <=> Sedoheptulose 7-phosphate + D-Glyceraldehyde 3-phosphate. Sedoheptulose 7-phosphate + D-Glyceraldehyde 3-phosphate <=> D-Erythrose 4-phosphate + D-Fructose 6-phosphate (R08575, EC 2.2.1.2). Catalysed by transaldolase: Syn6312_2111.
10. From the product of step 8: Sedoheptulose 1,7-bisphosphate <=> Sedoheptulose 7-phosphate. Sedoheptulose 1,7-bisphosphate + H2O <=> Sedoheptulose 7-phosphate + Orthophosphate (R01845, EC 3.1.3.11, 3.1.3.37). Catalysed by fructose-1,6-bisphosphatase II / sedoheptulose-1,7-bisphosphatase: Syn6312_0968.
11. Sedoheptulose 7-phosphate + D-Glyceraldehyde 3-phosphate <=> D-Ribose 5-phosphate + D-Xylulose 5-phosphate (R01641, EC 2.2.1.1). Catalysed by transketolase: Syn6312_3007.
12. D-Ribose 5-phosphate <=> D-Ribulose 5-phosphate (R01056, EC 5.3.1.6). Catalysed by ribose 5-phosphate isomerase A: Syn6312_3596.
13. From the product of step 11: D-Xylulose 5-phosphate <=> D-Ribulose 5-phosphate. D-Ribulose 5-phosphate <=> D-Xylulose 5-phosphate (R01529, EC 5.1.3.1). Catalysed by ribulose-phosphate 3-epimerase: Syn6312_3580.
14. D-Ribulose 5-phosphate <=> D-Ribulose 1,5-bisphosphate. ATP + D-Ribulose 5-phosphate <=> ADP + D-Ribulose 1,5-bisphosphate (R01523, EC 2.7.1.19). Catalysed by phosphoribulokinase: Syn6312_1042.

[Reaction sequence 2]
1. beta-D-Glucose 6-phosphate <=> D-Glucono-1,5-lactone 6-phosphate. beta-D-Glucose 6-phosphate + NADP+ <=> D-Glucono-1,5-lactone 6-phosphate + NADPH + H+ (R02736, EC 1.1.1.363, 1.1.1.49). Catalysed by glucose-6-phosphate 1-dehydrogenase: Syn6312_2940. Alternatively: beta-D-Glucose 6-phosphate + NAD+ <=> D-Glucono-1,5-lactone 6-phosphate + NADH + H+ (R10907, EC 1.1.1.363). Catalysed by glucose-6-phosphate 1-dehydrogenase: Syn6312_2940.
2. D-Glucono-1,5-lactone 6-phosphate <=> 6-Phospho-D-gluconate. D-Glucono-1,5-lactone 6-phosphate + H2O <=> 6-Phospho-D-gluconate (R02035, EC 3.1.1.31). Catalysed by 6-phosphogluconolactonase: Syn6312_2154.
3. 6-Phospho-D-gluconate <=> D-Ribulose 5-phosphate. 6-Phospho-D-gluconate + NADP+ <=> D-Ribulose 5-phosphate + CO2 + NADPH + H+ (R01528, EC 1.1.1.44). Catalysed by 6-phosphogluconate dehydrogenase: Syn6312_1209. Alternatively: 6-Phospho-D-gluconate + NAD+ <=> D-Ribulose 5-phosphate + CO2 + NADH + H+ (R10221, EC 1.1.1.343). Catalysed by 6-phosphogluconate dehydrogenase: Syn6312_1209.
4. D-Ribulose 5-phosphate <=> D-Xylulose 5-phosphate. Reaction R01529 (Syn6312_3580), as in step 13 of reaction sequence 1.
5. From the product of step 3: D-Ribulose 5-phosphate <=> D-Ribose 5-phosphate. Reaction R01056 (Syn6312_3596), as in step 12 of reaction sequence 1.
6. D-Ribose 5-phosphate + D-Xylulose 5-phosphate <=> Sedoheptulose 7-phosphate + D-Glyceraldehyde 3-phosphate. Reaction R01641 (Syn6312_3007), as in step 11 of reaction sequence 1.
7. Sedoheptulose 7-phosphate + D-Glyceraldehyde 3-phosphate <=> D-Erythrose 4-phosphate + D-Fructose 6-phosphate. Reaction R08575 (Syn6312_2111), as in step 9 of reaction sequence 1.
8. D-Erythrose 4-phosphate + D-Xylulose 5-phosphate <=> D-Fructose 6-phosphate + D-Glyceraldehyde 3-phosphate. Reaction R01067 (Syn6312_3007), as in step 7 of reaction sequence 1.
9. D-Fructose 6-phosphate <=> alpha-D-Glucose 6-phosphate. alpha-D-Glucose 6-phosphate <=> D-Fructose 6-phosphate (R13199, EC 5.3.1.9). Catalysed by glucose-6-phosphate isomerase: Syn6312_0183.
10. alpha-D-Glucose 6-phosphate <=> beta-D-Glucose 6-phosphate (R02739, EC 5.3.1.9). Catalysed by glucose-6-phosphate isomerase: Syn6312_0183.

[Reaction sequence 3]
1. Sulfate <=> Adenylyl sulfate. ATP + Sulfate <=> Diphosphate + Adenylyl sulfate (R00529, EC 2.7.7.4). Catalysed by sulfate adenylyltransferase: Syn6312_0801.
2. Adenylyl sulfate <=> 3'-Phosphoadenylyl sulfate. ATP + Adenylyl sulfate <=> ADP + 3'-Phosphoadenylyl sulfate (R00509, EC 2.7.1.25). Catalysed by adenylylsulfate kinase: Syn6312_0070.
3. 3'-Phosphoadenylyl sulfate <=> Sulfite. Thioredoxin + 3'-Phosphoadenylyl sulfate <=> Thioredoxin disulfide + Sulfite + Adenosine 3',5'-bisphosphate (R02021, EC 1.8.4.8). Catalysed by phosphoadenosine phosphosulfate reductase: Syn6312_0028.
4. Sulfite <=> Hydrogen sulfide. Hydrogen sulfide + 6 Oxidized ferredoxin + 3 H2O <=> Sulfite + 6 Reduced ferredoxin + 6 H+ (R00859, EC 1.8.7.1). Catalysed by sulfite reductase (ferredoxin): Syn6312_3411.

[Reaction sequence 4]
1. Nitrate <=> Nitrite. Nitrite + H2O + 2 Oxidized ferredoxin <=> Nitrate + 2 Reduced ferredoxin (R00791, EC 1.7.7.2). Catalysed by ferredoxin-nitrate reductase: Syn6312_1100.
2. Nitrite <=> Ammonia. Ammonia + 2 H2O + 6 Oxidized ferredoxin <=> Nitrite + 6 Reduced ferredoxin + 6 H+ (R00790, EC 1.7.7.1). Catalysed by ferredoxin-nitrite reductase: Syn6312_1098, Syn6312_2230.

[Reaction sequence 5]
1. Phosphoenolpyruvate + CO2 <=> Oxaloacetate. Orthophosphate + Oxaloacetate <=> H2O + Phosphoenolpyruvate + CO2 (R00345, EC 4.1.1.31). Catalysed by phosphoenolpyruvate carboxylase: Syn6312_0592.
2. Oxaloacetate <=> (S)-Malate. (S)-Malate + NAD+ <=> Oxaloacetate + NADH + H+ (R00342, EC 1.1.1.37). Catalysed by malate dehydrogenase: Syn6312_0208.

[Further reactions]
* Acetyl-CoA <=> Malonyl-CoA. ATP + Acetyl-CoA + HCO3- <=> ADP + Orthophosphate + Malonyl-CoA (R00742, EC 6.4.1.2). Catalysed by acetyl-CoA carboxylase, biotin carboxylase subunit: Syn6312_1221; acetyl-CoA carboxylase carboxyl transferase subunit alpha: Syn6312_1510; acetyl-CoA carboxylase carboxyl transferase subunit beta: Syn6312_3409; acetyl-CoA carboxylase biotin carboxyl carrier protein: Syn6312_3418.
* Succinate <=> Fumarate. Quinone + Succinate <=> Hydroquinone + Fumarate (R02164, EC 1.3.5.1). Catalysed by succinate dehydrogenase flavoprotein subunit: Syn6312_0212; succinate dehydrogenase iron-sulfur subunit: Syn6312_2273; succinate dehydrogenase cytochrome b subunit: Syn6312_0950.
* Fumarate <=> (S)-Malate. (S)-Malate <=> Fumarate + H2O (R01082, EC 4.2.1.2). Catalysed by fumarate hydratase, class II: Syn6312_2346.
* 4-Hydroxy-2-oxopentanoate <=> Pyruvate + Acetaldehyde. Acetaldehyde + Pyruvate <=> 4-Hydroxy-2-oxopentanoate (R00750, EC 4.1.3.39). Catalysed by 4-hydroxy 2-oxovalerate aldolase: Syn6312_0744.
* Pyruvate <=> Phosphoenolpyruvate. ATP + Pyruvate + H2O <=> AMP + Phosphoenolpyruvate + Orthophosphate (R00199, EC 2.7.9.2). Catalysed by pyruvate, water dikinase: Syn6312_1595, Syn6312_2968, Syn6312_3435.
* Isocitrate <=> cis-Aconitate. Isocitrate <=> cis-Aconitate + H2O (R01900, EC 4.2.1.3). Catalysed by aconitate hydratase 2 / 2-methylisocitrate dehydratase: Syn6312_2992.
* cis-Aconitate <=> Citrate. Citrate <=> cis-Aconitate + H2O (R01325, EC 4.2.1.3). Catalysed by aconitate hydratase 2 / 2-methylisocitrate dehydratase: Syn6312_2992.
* Oxaloacetate + Acetyl-CoA <=> Citrate. Citrate + CoA <=> Acetyl-CoA + H2O + Oxaloacetate (R00351, EC 2.3.3.1). Catalysed by citrate synthase: Syn6312_2520.
* 2-Oxoglutarate <=> L-Glutamate. L-Glutamate + NADP+ + H2O <=> 2-Oxoglutarate + Ammonia + NADPH + H+ (R00248, EC 1.4.1.4). Catalysed by glutamate dehydrogenase (NADP+): Syn6312_3620.
* 5-Oxopentanoate <=> Glutarate. 5-Oxopentanoate + NAD+ + H2O <=> Glutarate + NADH + H+ (R02401, EC 1.2.1.20). Catalysed by succinate-semialdehyde dehydrogenase / glutarate-semialdehyde dehydrogenase: Syn6312_0645.
* Glycine <=> L-Serine. 5,10-Methylenetetrahydrofolate + Glycine + H2O <=> Tetrahydrofolate + L-Serine (R00945, EC 2.1.2.1). Catalysed by glycine hydroxymethyltransferase: Syn6312_3257.
* 2-Phospho-D-glycerate <=> Phosphoenolpyruvate. 2-Phospho-D-glycerate <=> Phosphoenolpyruvate + H2O (R00658, EC 4.2.1.11). Catalysed by enolase 1/2/3: Syn6312_2409.
* Acetate <=> Acetyl phosphate. ATP + Acetate <=> ADP + Acetyl phosphate (R00315, EC 2.7.2.1). Catalysed by acetate kinase: Syn6312_2616.
* Acetate <=> Acetyl-CoA. ATP + Acetate + CoA <=> AMP + Diphosphate + Acetyl-CoA (R00235, EC 6.2.1.1). Catalysed by acetyl-CoA synthetase: Syn6312_2464.
* 10-Formyltetrahydrofolate <=> 5,10-Methenyltetrahydrofolate. 5,10-Methenyltetrahydrofolate + H2O <=> 10-Formyltetrahydrofolate + H+ (R01655, EC 3.5.4.9). Catalysed by methylenetetrahydrofolate dehydrogenase (NADP+) / methenyltetrahydrofolate cyclohydrolase: Syn6312_0962.
* 5,10-Methenyltetrahydrofolate <=> 5,10-Methylenetetrahydrofolate. 5,10-Methylenetetrahydrofolate + NADP+ <=> 5,10-Methenyltetrahydrofolate + NADPH (R01220, EC 1.5.1.5). Catalysed by methylenetetrahydrofolate dehydrogenase (NADP+) / methenyltetrahydrofolate cyclohydrolase: Syn6312_0962.
* 5,10-Methylenetetrahydrofolate <=> 5-Methyltetrahydrofolate. 5-Methyltetrahydrofolate + NAD+ <=> 5,10-Methylenetetrahydrofolate + NADH + H+ (R07168, EC 1.5.1.54). Catalysed by methylenetetrahydrofolate reductase (NADH): Syn6312_3002.
* 5-Amino-6-(1-D-ribitylamino)uracil <=> 5-Amino-5-(4-hydroxybenzyl)-6-(D-ribitylimino)-5,6-dihydrouracil. 5-Amino-6-(1-D-ribitylamino)uracil + L-Tyrosine + S-Adenosyl-L-methionine <=> 5-Amino-5-(4-hydroxybenzyl)-6-(D-ribitylimino)-5,6-dihydrouracil + Iminoglycine + L-Methionine + 5'-Deoxyadenosine (R12161, EC 2.5.1.147). Catalysed by 5-amino-6-(D-ribitylamino)uracil---L-tyrosine 4-hydroxyphenyl transferase: Syn6312_0669.
* 5-Amino-5-(4-hydroxybenzyl)-6-(D-ribitylimino)-5,6-dihydrouracil <=> 7,8-Didemethyl-8-hydroxy-5-deazariboflavin. 5-Amino-5-(4-hydroxybenzyl)-6-(D-ribitylimino)-5,6-dihydrouracil + S-Adenosyl-L-methionine <=> 7,8-Didemethyl-8-hydroxy-5-deazariboflavin + Ammonia + L-Methionine + 5'-Deoxyadenosine (R12162, EC 4.3.1.32). Catalysed by 7,8-didemethyl-8-hydroxy-5-deazariboflavin synthase: Syn6312_2667.
* (2R)-O-Phospho-3-sulfolactate <=> (2R)-3-Sulfolactate. (2R)-O-Phospho-3-sulfolactate + H2O <=> (2R)-3-Sulfolactate + Orthophosphate (R05789, EC 3.1.3.71). Catalysed by 2-phosphosulfolactate phosphatase: Syn6312_1987.
* (2R)-3-Sulfolactate <=> 3-Sulfopyruvate. (2R)-3-Sulfolactate + NAD+ <=> 3-Sulfopyruvate + NADH + H+ (R07136, EC 1.1.1.37). Catalysed by malate dehydrogenase: Syn6312_0208.
* L-Aspartate <=> 4-Phospho-L-aspartate. ATP + L-Aspartate <=> ADP + 4-Phospho-L-aspartate (R00480, EC 2.7.2.4). Catalysed by aspartate kinase: Syn6312_0243.
* 4-Phospho-L-aspartate <=> L-Aspartate 4-semialdehyde. L-Aspartate 4-semialdehyde + Orthophosphate + NADP+ <=> 4-Phospho-L-aspartate + NADPH + H+ (R02291, EC 1.2.1.11). Catalysed by aspartate-semialdehyde dehydrogenase: Syn6312_3503.
* 2-Dehydro-3-deoxy-6-phospho-D-gluconate <=> Pyruvate + D-Glyceraldehyde 3-phosphate. 2-Dehydro-3-deoxy-6-phospho-D-gluconate <=> D-Glyceraldehyde 3-phosphate + Pyruvate (R05605, EC 4.1.2.14). Catalysed by 2-dehydro-3-deoxyphosphogluconate aldolase / (4S)-4-hydroxy-2-oxoglutarate aldolase: Syn6312_2606.
* D-Fructose 6-phosphate <=> D-Fructose 1,6-bisphosphate. ATP + D-Fructose 6-phosphate <=> ADP + D-Fructose 1,6-bisphosphate (R00756, EC 2.7.1.11). Catalysed by ATP-dependent phosphofructokinase / diphosphate-dependent phosphofructokinase: Syn6312_0585.
* (Z)-But-2-ene-1,2,3-tricarboxylate <=> (2S,3R)-3-Hydroxybutane-1,2,3-tricarboxylate. (2S,3R)-3-Hydroxybutane-1,2,3-tricarboxylate <=> (Z)-But-2-ene-1,2,3-tricarboxylate + H2O (R04425, EC 4.2.1.99). Catalysed by aconitate hydratase 2 / 2-methylisocitrate dehydratase: Syn6312_2992.
* Glycolate <=> Glyoxylate. Glycolate + Oxygen <=> Glyoxylate + Hydrogen peroxide (R00475, EC 1.1.3.15). Catalysed by glycolate dehydrogenase FAD-linked subunit: Syn6312_0404; glycolate dehydrogenase FAD-binding subunit: Syn6312_3705; glycolate dehydrogenase iron-sulfur subunit: Syn6312_3706.
* Glycolate <=> Glyoxylate. Glycolate + Acceptor <=> Glyoxylate + Reduced acceptor (R00476, EC 1.1.99.14). Catalysed by glycolate dehydrogenase FAD-linked subunit: Syn6312_0404; glycolate dehydrogenase FAD-binding subunit: Syn6312_3705; glycolate dehydrogenase iron-sulfur subunit: Syn6312_3706.
* Pyruvate <=> Phosphoenolpyruvate. ATP + Pyruvate <=> ADP + Phosphoenolpyruvate (R00200, EC 2.7.1.40). Catalysed by pyruvate kinase: Syn6312_2113.
* Pyruvate <=> Acetyl-CoA. Pyruvate + CoA + NAD+ <=> Acetyl-CoA + CO2 + NADH + H+ (R00209, EC 1.2.1.104). Catalysed by pyruvate dehydrogenase E1 component subunit alpha: Syn6312_1467; pyruvate dehydrogenase E1 component subunit beta: Syn6312_0124; dihydrolipoyl dehydrogenase: Syn6312_2283; pyruvate dehydrogenase E2 component (dihydrolipoyllysine-residue acetyltransferase): Syn6312_2351.
* Succinate semialdehyde <=> Succinate. Succinate semialdehyde + NAD+ + H2O <=> Succinate + NADH + H+ (R00713, EC 1.2.1.16). Catalysed by succinate-semialdehyde dehydrogenase / glutarate-semialdehyde dehydrogenase: Syn6312_0645.
* Succinate semialdehyde <=> Succinate. Succinate semialdehyde + NADP+ + H2O <=> Succinate + NADPH + H+ (R00714, EC 1.2.1.16, 1.2.1.79). Catalysed by succinate-semialdehyde dehydrogenase / glutarate-semialdehyde dehydrogenase: Syn6312_0645.
* L-Glutamate <=> L-Glutamine. 2 L-Glutamate + 2 Oxidized ferredoxin <=> L-Glutamine + 2-Oxoglutarate + 2 Reduced ferredoxin + 2 H+ (R00021, EC 1.4.7.1). Catalysed by glutamate synthase (ferredoxin): Syn6312_2924.
* 2-Oxoglutarate <=> Succinyl-CoA. 2-Oxoglutarate + CoA + NAD+ <=> Succinyl-CoA + CO2 + NADH + H+ (R08549, EC 1.2.1.105). Catalysed by dihydrolipoyl dehydrogenase: Syn6312_2283.
* L-Glutamate <=> L-Glutamyl-tRNA(Glu). tRNA(Glu) + L-Glutamate + ATP <=> L-Glutamyl-tRNA(Glu) + Diphosphate + AMP (R05578, EC 6.1.1.17). Catalysed by glutamyl-tRNA synthetase: Syn6312_0233.
* L-Glutamyl-tRNA(Glu) <=> (S)-4-Amino-5-oxopentanoate. L-Glutamyl-tRNA(Glu) + NADPH + H+ <=> (S)-4-Amino-5-oxopentanoate + tRNA(Glu) + NADP+ (R04109, EC 1.2.1.70). Catalysed by glutamyl-tRNA reductase: Syn6312_0501.
* (S)-4-Amino-5-oxopentanoate <=> 5-Aminolevulinate. 5-Aminolevulinate <=> (S)-4-Amino-5-oxopentanoate (R02272, EC 5.4.3.8). Catalysed by glutamate-1-semialdehyde 2,1-aminomutase: Syn6312_0402.
* 5-Aminolevulinate <=> Porphobilinogen. 2 5-Aminolevulinate <=> Porphobilinogen + 2 H2O (R00036, EC 4.2.1.24). Catalysed by porphobilinogen synthase: Syn6312_2177.
* Porphobilinogen <=> Hydroxymethylbilane. 4 Porphobilinogen + H2O <=> Hydroxymethylbilane + 4 Ammonia (R00084, EC 2.5.1.61). Catalysed by hydroxymethylbilane synthase: Syn6312_1808.
* Hydroxymethylbilane <=> Uroporphyrinogen III. Hydroxymethylbilane <=> Uroporphyrinogen III + H2O (R03165, EC 4.2.1.75). Catalysed by uroporphyrinogen-III synthase: Syn6312_1075.
* Uroporphyrinogen III <=> Precorrin 2. 2 S-Adenosyl-L-methionine + Uroporphyrinogen III <=> 2 S-Adenosyl-L-homocysteine + Precorrin 2 (R03194, EC 2.1.1.107). Catalysed by uroporphyrin-III C-methyltransferase: Syn6312_2202.
* Isocitrate <=> 2-Oxoglutarate. Isocitrate + NAD+ <=> 2-Oxoglutarate + CO2 + NADH + H+ (R00709, EC 1.1.1.41). Catalysed by isocitrate dehydrogenase (NAD+): Syn6312_2221.
* 3-Phospho-D-glycerate <=> 3-Phosphonooxypyruvate. 3-Phospho-D-glycerate + NAD+ <=> 3-Phosphonooxypyruvate + NADH + H+ (R01513, EC 1.1.1.95). Catalysed by D-3-phosphoglycerate dehydrogenase / 2-oxoglutarate reductase: Syn6312_2699.
* D-Fructose 6-phosphate <=> D-Erythrose 4-phosphate. D-Fructose 6-phosphate + Orthophosphate <=> Acetyl phosphate + D-Erythrose 4-phosphate + H2O (R00761, EC 4.1.2.22). Catalysed by xylulose-5-phosphate/fructose-6-phosphate phosphoketolase: Syn6312_1658.
* D-Fructose 6-phosphate <=> D-Fructose 1,6-bisphosphate. Diphosphate + D-Fructose 6-phosphate <=> Orthophosphate + D-Fructose 1,6-bisphosphate (R00764, EC 2.7.1.90). Catalysed by ATP-dependent phosphofructokinase / diphosphate-dependent phosphofructokinase: Syn6312_0585.
* D-Ribose 5-phosphate <=> 5-Phospho-alpha-D-ribose 1-diphosphate. ATP + D-Ribose 5-phosphate <=> AMP + 5-Phospho-alpha-D-ribose 1-diphosphate (R01049, EC 2.7.6.1). Catalysed by ribose-phosphate pyrophosphokinase: Syn6312_3082.
* L-Serine <=> O-Acetyl-L-serine. L-Serine + Acetyl-CoA <=> O-Acetyl-L-serine + CoA (R00586, EC 2.3.1.30). Catalysed by serine O-acetyltransferase: Syn6312_2636, Syn6312_2671.
* Hydrogen sulfide + O-Acetyl-L-serine <=> Acetate + L-Cysteine. O-Acetyl-L-serine + Hydrogen sulfide <=> L-Cysteine + Acetate (R00897, EC 2.5.1.47). Catalysed by cysteine synthase: Syn6312_0339, Syn6312_2264, Syn6312_2635.
* L-Serine <=> 5,10-Methylenetetrahydromethanopterin. L-Serine + 5,6,7,8-Tetrahydromethanopterin <=> 5,10-Methylenetetrahydromethanopterin + Glycine + H2O (R09099, EC 2.1.2.1). Catalysed by glycine hydroxymethyltransferase: Syn6312_3257.
* 2-Phospho-D-glycerate <=> 3-Phospho-D-glycerate (R01518, EC 5.4.2.12). Catalysed by 2,3-bisphosphoglycerate-independent phosphoglycerate mutase: Syn6312_3623.
* alpha-D-Glucose 6-phosphate <=> beta-D-Fructose 6-phosphate (R02740, EC 5.3.1.9). Catalysed by glucose-6-phosphate isomerase: Syn6312_0183.
* 4-Hydroxybenzoate <=> Phenol. 4-Hydroxybenzoate <=> Phenol + CO2 (R01238, EC 4.1.1.61). Catalysed by flavin prenyltransferase: Syn6312_3750.
* L-Aspartate 4-semialdehyde <=> (2S,4S)-4-Hydroxy-2,3,4,5-tetrahydrodipicolinate. L-Aspartate 4-semialdehyde + Pyruvate <=> (2S,4S)-4-Hydroxy-2,3,4,5-tetrahydrodipicolinate + H2O (R10147, EC 4.3.3.7). Catalysed by 4-hydroxy-tetrahydrodipicolinate synthase: Syn6312_1672.
* Urea <=> HCO3- + Ammonia. Urea + 2 H2O <=> HCO3- + 2 Ammonia (R13420, EC 3.5.1.5). Catalysed by urease subunit alpha: Syn6312_2334; urease subunit beta: Syn6312_1876; urease subunit gamma: Syn6312_1290.
* Ammonia <=> L-Glutamine. ATP + L-Glutamate + Ammonia <=> ADP + Orthophosphate + L-Glutamine (R00253, EC 6.3.1.2). Catalysed by glutamine synthetase: Syn6312_3049, Syn6312_3383.
* 3'-Phosphoadenylyl sulfate <=> Adenylyl sulfate. 3'-Phosphoadenylyl sulfate + H2O <=> Adenylyl sulfate + Orthophosphate (R00508, EC 3.1.3.7). Catalysed by 3'(2'), 5'-bisphosphate nucleotidase: Syn6312_3237, Syn6312_3290.
* Thiosulfate <=> Sulfite. Thiosulfate + Cyanide ion <=> Sulfite + Thiocyanate (R01931, EC 2.8.1.1). Catalysed by thiosulfate/3-mercaptopyruvate sulfurtransferase: Syn6312_2193, Syn6312_3362.
* UDP-glucose <=> UDP-glucuronate. UDP-glucose + H2O + 2 NAD+ <=> UDP-glucuronate + 2 NADH + 2 H+ (R00286, EC 1.1.1.22). Catalysed by UDPglucose 6-dehydrogenase: Syn6312_3752.
* (R)-Lactate <=> Pyruvate. (R)-Lactate + NAD+ <=> Pyruvate + NADH + H+ (R00704, EC 1.1.1.28). Catalysed by D-lactate dehydrogenase: Syn6312_2984.
* Ethanol <=> Acetaldehyde. Ethanol + NADP+ <=> Acetaldehyde + NADPH + H+ (R00746, EC 1.1.1.2). Catalysed by alcohol/geraniol dehydrogenase (NADP+): Syn6312_2029.
* D-Fructose 1-phosphate <=> Glycerone phosphate. D-Fructose 1-phosphate <=> Glycerone phosphate + D-Glyceraldehyde (R02568, EC 4.1.2.13). Catalysed by fructose-bisphosphate aldolase, class II: Syn6312_0605.
* beta-D-Glucose <=> beta-D-Glucose 6-phosphate. ATP + beta-D-Glucose <=> ADP + beta-D-Glucose 6-phosphate (R01600, EC 2.7.1.2). Catalysed by glucokinase: Syn6312_3318.
* alpha-D-Glucose <=> alpha-D-Glucose 6-phosphate. ATP + alpha-D-Glucose <=> ADP + alpha-D-Glucose 6-phosphate (R01786, EC 2.7.1.2). Catalysed by glucokinase: Syn6312_3318.
* D-Glucose 1-phosphate <=> alpha-D-Glucose 6-phosphate (R00959, EC 5.4.2.2). Catalysed by phosphoglucomutase: Syn6312_2236.
* Pyridoxamine <=> Pyridoxal. Pyridoxamine + H2O + Oxygen <=> Pyridoxal + Ammonia + Hydrogen peroxide (R01710, EC 1.4.3.5). Catalysed by pyridoxamine 5'-phosphate oxidase: Syn6312_3204.
* Pyridoxine <=> Pyridoxal. Pyridoxine + Oxygen <=> Pyridoxal + Hydrogen peroxide (R01711, EC 1.4.3.5). Catalysed by pyridoxamine 5'-phosphate oxidase: Syn6312_3204.
* L-Homoserine <=> O-Phospho-L-homoserine. ATP + L-Homoserine <=> ADP + O-Phospho-L-homoserine (R01771, EC 2.7.1.39). Catalysed by homoserine kinase: Syn6312_1968.
* O-Phospho-L-homoserine <=> L-Threonine. O-Phospho-L-homoserine + H2O <=> L-Threonine + Orthophosphate (R01466, EC 4.2.3.1). Catalysed by threonine synthase: Syn6312_0385, Syn6312_1017.
* L-Homoserine <=> L-Aspartate 4-semialdehyde. L-Homoserine + NAD+ <=> L-Aspartate 4-semialdehyde + NADH + H+ (R01773, EC 1.1.1.3). Catalysed by homoserine dehydrogenase: Syn6312_3593.
* L-Homoserine <=> L-Aspartate 4-semialdehyde. L-Homoserine + NADP+ <=> L-Aspartate 4-semialdehyde + NADPH + H+ (R01775, EC 1.1.1.3). Catalysed by homoserine dehydrogenase: Syn6312_3593.
* L-Homoserine <=> O-Succinyl-L-homoserine. Succinyl-CoA + L-Homoserine <=> CoA + O-Succinyl-L-homoserine (R01777, EC 2.3.1.46). Catalysed by homoserine O-acetyltransferase/O-succinyltransferase: Syn6312_2185, Syn6312_3380.
* LL-2,6-Diaminoheptanedioate <=> meso-2,6-Diaminoheptanedioate (R02735, EC 5.1.1.7). Catalysed by diaminopimelate epimerase: Syn6312_2734.
* meso-2,6-Diaminoheptanedioate <=> L-Lysine. meso-2,6-Diaminoheptanedioate <=> L-Lysine + CO2 (R00451, EC 4.1.1.20). Catalysed by diaminopimelate decarboxylase: Syn6312_1387.
* Geraniol <=> Geranial. Geraniol + NADP+ <=> Geranial + NADPH + H+ (R03581, EC 1.1.1.183). Catalysed by alcohol/geraniol dehydrogenase (NADP+): Syn6312_2029.
* 2,3,4,5-Tetrahydrodipicolinate <=> (2S,4S)-4-Hydroxy-2,3,4,5-tetrahydrodipicolinate. 2,3,4,5-Tetrahydrodipicolinate + NAD+ + H2O <=> (2S,4S)-4-Hydroxy-2,3,4,5-tetrahydrodipicolinate + NADH + H+ (R04198, EC 1.17.1.8). Catalysed by 4-hydroxy-tetrahydrodipicolinate reductase: Syn6312_3297.
* 2,3,4,5-Tetrahydrodipicolinate <=> (2S,4S)-4-Hydroxy-2,3,4,5-tetrahydrodipicolinate. 2,3,4,5-Tetrahydrodipicolinate + NADP+ + H2O <=> (2S,4S)-4-Hydroxy-2,3,4,5-tetrahydrodipicolinate + NADPH + H+ (R04199, EC 1.17.1.8). Catalysed by 4-hydroxy-tetrahydrodipicolinate reductase: Syn6312_3297.
* Protoanemonin <=> cis-Acetylacrylate. Protoanemonin + H2O <=> cis-Acetylacrylate (R05510, EC 3.1.1.45). Catalysed by carboxymethylenebutenolidase: Syn6312_3667.
* N-Succinyl-LL-2,6-diaminoheptanedioate <=> N-Succinyl-2-L-amino-6-oxoheptanedioate. N-Succinyl-LL-2,6-diaminoheptanedioate + 2-Oxoglutarate <=> N-Succinyl-2-L-amino-6-oxoheptanedioate + L-Glutamate (R04475, EC 2.6.1.17). Catalysed by acetylornithine/N-succinyldiaminopimelate aminotransferase: Syn6312_1476.
* cis-4-Carboxymethylenebut-2-en-4-olide <=> 2-Maleylacetate. cis-4-Carboxymethylenebut-2-en-4-olide + H2O <=> 2-Maleylacetate (R03893, EC 3.1.1.45). Catalysed by carboxymethylenebutenolidase: Syn6312_3667.
* cis-2-Chloro-4-carboxymethylenebut-2-en-1,4-olide <=> 2-Chloromaleylacetate. cis-2-Chloro-4-carboxymethylenebut-2-en-1,4-olide + H2O <=> 2-Chloromaleylacetate (R05511, EC 3.1.1.45). Catalysed by carboxymethylenebutenolidase: Syn6312_3667.
* trans-4-Carboxymethylenebut-2-en-4-olide <=> 2-Maleylacetate. trans-4-Carboxymethylenebut-2-en-4-olide + H2O <=> 2-Maleylacetate (R06838, EC 3.1.1.45). Catalysed by carboxymethylenebutenolidase: Syn6312_3667.
* 2,5-Dichloro-carboxymethylenebut-2-en-4-olide <=> 2,5-Dichloro-4-oxohex-2-enedioate. 2,5-Dichloro-carboxymethylenebut-2-en-4-olide + H2O <=> 2,5-Dichloro-4-oxohex-2-enedioate (R06835, EC 3.1.1.45). Catalysed by carboxymethylenebutenolidase: Syn6312_3667.
* Nerol <=> cis-Citral. Nerol + NADP+ <=> cis-Citral + NADPH + H+ (R08083, EC 1.1.1.183). Catalysed by alcohol/geraniol dehydrogenase (NADP+): Syn6312_2029.
* 5-Fluoromuconolactone <=> 2-Maleylacetate. 5-Fluoromuconolactone + H2O <=> 2-Maleylacetate + Hydrofluoric acid (R08120, EC 3.1.1.45). Catalysed by carboxymethylenebutenolidase: Syn6312_3667.
* 4-Fluoromuconolactone <=> 2-Maleylacetate. 4-Fluoromuconolactone + H2O <=> 2-Maleylacetate + Hydrofluoric acid (R08121, EC 3.1.1.45). Catalysed by carboxymethylenebutenolidase: Syn6312_3667.
* 2,3,5-Trichlorodienelactone <=> 2,3,5-Trichloromaleylacetate. 2,3,5-Trichlorodienelactone + H2O <=> 2,3,5-Trichloromaleylacetate (R09136, EC 3.1.1.45). Catalysed by carboxymethylenebutenolidase: Syn6312_3667.
* 3-Chloro-2-methyldienelactone <=> 3-Chloro-2-methylmaleylacetate. 3-Chloro-2-methyldienelactone + H2O <=> 3-Chloro-2-methylmaleylacetate (R09220, EC 3.1.1.45). Catalysed by carboxymethylenebutenolidase: Syn6312_3667.
* 2-Chloro-5-methyl-cis-dienelactone <=> 2-Chloro-5-methylmaleylacetate. 2-Chloro-5-methyl-cis-dienelactone + H2O <=> 2-Chloro-5-methylmaleylacetate (R09222, EC 3.1.1.45). Catalysed by carboxymethylenebutenolidase: Syn6312_3667.

The pathway described above: Microbial metabolism in diverse environments - Synechococcus sp. PCC 6312
KEGG pathway syne01120
Class: Pathway map

[Modules complete in this genome]
* Pentose phosphate pathway (Pentose phosphate cycle) (M00004)
* Pentose phosphate pathway, oxidative phase, glucose-6P => ribulose-5P (M00006)
* Pentose phosphate pathway, non-oxidative phase, fructose-6P => ribose-5P (M00007)
* Assimilatory sulfate reduction, sulfate => H2S (M00176)
* Assimilatory nitrate reduction, nitrate => ammonia (M00531)
* CAM (Crassulacean acid metabolism), dark (M00168)
* Reductive pentose phosphate cycle (Calvin cycle) (M00165)

[Related pathways]
* Glycolysis / Gluconeogenesis; Citrate cycle (TCA cycle); Pentose phosphate pathway; Fructose and mannose metabolism; Purine metabolism; Glycine, serine and threonine metabolism; Lysine biosynthesis; Lysine degradation; Tyrosine metabolism; Phenylalanine metabolism; Chlorocyclohexane and chlorobenzene degradation; Fluorobenzoate degradation; Inositol phosphate metabolism; Pyruvate metabolism; Toluene degradation; Glyoxylate and dicarboxylate metabolism; Methane metabolism; Carbon fixation by Calvin cycle; Other carbon fixation pathways; Vitamin B6 metabolism; Nicotinate and nicotinamide metabolism; Pinene, camphor and geraniol degradation; Nitrogen metabolism; Sulfur metabolism
